# Cardiolipin Biosynthesis CL(12:0/i-12:0/a-15:0/i-19:0) (SMP0192883)

Organism: Homo sapiens
Category: Metabolite Pathway / Metabolic

## Description
Cardiolipin (CL) is an important component of the inner mitochondrial membrane where it constitutes about 20% of the total lipid composition. It is essential for the optimal function of numerous enzymes that are involved in mitochondrial energy metabolism (Wikipedia). Cardiolipin biosynthesis occurs mainly in the mitochondria, but there also exists an alternative synthesis route for CDP-diacylglycerol that takes place in the endoplasmic reticulum. This second route may supplement this pathway. All membrane-localized enzymes are coloured dark green in the image. First, dihydroxyacetone phosphate (or glycerone phosphate) from glycolysis is used by the cytosolic enzyme glycerol-3-phosphate dehydrogenase [NAD(+)] to synthesize sn-glycerol 3-phosphate. Second, the mitochondrial outer membrane enzyme glycerol-3-phosphate acyltransferase esterifies an acyl-group to the sn-1 position of sn-glycerol 3-phosphate to form 1-acyl-sn-glycerol 3-phosphate (lysophosphatidic acid or LPA). Third, the enzyme 1-acyl-sn-glycerol-3-phosphate acyltransferase converts LPA into phosphatidic acid (PA or 1,2-diacyl-sn-glycerol 3-phosphate) by esterifying an acyl-group to the sn-2 position of the glycerol backbone. PA is then transferred to the inner mitochondrial membrane to continue cardiolipin synthesis. Fourth, magnesium-dependent phosphatidate cytidylyltransferase catalyzes the conversion of PA into CDP-diacylglycerol. Fifth, CDP-diacylglycerol--glycerol-3-phosphate 3-phosphatidyltransferase synthesizes phosphatidylglycerophosphate (PGP). Sixth, phosphatidylglycerophosphatase and protein-tyrosine phosphatase dephosphorylates PGP to form phosphatidylglycerol (PG). Last, cardiolipin synthase catalyzes the synthesis of cardiolipin by transferring a phosphatidyl group from a second CDP-diacylglycerol to PG. It requires a divalent metal cation cofactor.

## Reactions among these elements
1. Dihydroxyacetone phosphate + NADH => Glycerol 3-phosphate + NAD; catalyst: Glycerol-3-phosphate dehydrogenase [NAD(+)], cytoplasmic (GPD1)
2. Lauroyl-CoA + Glycerol 3-phosphate => Coenzyme A + LysoPA(12:0/0:0); catalyst: Glycerol-3-phosphate acyltransferase (GPAM), glycerol-3-phosphate acyltransferase

## Proteins
Glycerol-3-phosphate dehydrogenase [NAD(+)], cytoplasmic (GPD1, P21695); 1-Acyl-sn-glycerol-3-phosphate acyltransferase epsilon (AGPAT5, Q9NUQ2); Phosphatidate cytidylyltransferase 2 (CDS2, O95674); CDP-diacylglycerol--glycerol-3-phosphate 3-phosphatidyltransferase, mitochondrial (PGS1, Q32NB8); Phosphatidylglycerophosphatase and protein-tyrosine phosphatase 1 (PTPMT1, Q8WUK0); Cardiolipin synthase (CRLS1, Q9UJA2); Glycerol-3-phosphate acyltransferase

## Genes in the diagram
GPAM

## Metabolites
CDP-DG(a-15:0/i-19:0); Coenzyme A; Cytidine monophosphate; Cytidine triphosphate; Dihydroxyacetone phosphate; Glycerol 3-phosphate; Hydrogen Ion; Isododecanoyl-CoA; Lauroyl-CoA; LysoPA(12:0/0:0); NAD; NADH; PG(16:0/16:0); Phosphate; Pyrophosphate; Water

## References
PMID 16678169, PMID 21173190, PMID 22409430, PMID 18238778, PMID 24549054, PMID 7772607, PMID 14702039, PMID 17974005